One subsystem of Path2Models BMID000000142765, a genome-scale metabolic model of Corynebacterium halotolerans YIM 70093 = DSM 44683: 29 reactions and 41 genes.
The model assigns no subsystems; reactions are grouped by the KEGG pathway of their KEGG reaction, so a group may be only a fragment of its pathway. Arrows are two-way because the pipeline did not curate directions.

1. Succinate:CoA ligase (ADP-forming), EC 6.2.1.4, 6.2.1.5
   ADP + phosphate + succinyl-CoA(5-) <-> CoA + succinate(2-) + ATP  (intracellular)
   Genes: A605_05785 or A605_05790

2. Succinate:(acceptor) oxidoreductase, EC 1.3.5.1, 1.3.99.1
   H(+) + succinate(2-) + FAD <-> H(+) + FADH2 + fumarate(2-)  (intracellular)
   Genes: A605_01900 or A605_01905 or A605_01910

3. (S)-malate hydro-lyase (fumarate-forming), EC 4.2.1.2
   H2O + fumarate(2-) <-> (S)-malate  (intracellular)
   Genes: A605_05025

4. (S)-malate:NAD+ oxidoreductase, EC 1.1.1.299, 1.1.1.37, 1.1.1.38
   H(+) + NADH(2-) + oxaloacetate <-> NAD(+) + (S)-malate  (intracellular)
   Genes: A605_11020

5. succinyl-CoA:malate CoA-transferase, EC 2.8.3.-
   succinyl-CoA(5-) + (S)-malate <-> (S)-malyl-CoA + succinate(2-)  (intracellular)
   Genes: A605_05785 or A605_05790

6. 5-methyltetrahydrofolate:NAD+ oxidoreductase, EC 1.5.1.20
   H(+) + NADH(2-) + (6R)-5,10-methylenetetrahydrofolate <-> 5-methyltetrahydrofolate(2-) + NAD(+)  (intracellular)
   Genes: A605_00070

7. (S)-3-Hydroxybutanoyl-CoA:NAD+ oxidoreductase, EC 1.1.1.157, 1.1.1.211, 1.1.1.35
   H(+) + NADH(2-) + acetoacetyl-CoA(4-) <-> (S)-3-hydroxybutanoyl-CoA(4-) + NAD(+)  (intracellular)
   Genes: A605_13675

8. (S)-3-Hydroxybutanoyl-CoA hydro-lyase, EC 4.2.1.-, 4.2.1.116, 4.2.1.17, 4.2.1.55
   H2O + crotonoyl-CoA(4-) <-> (S)-3-hydroxybutanoyl-CoA(4-)  (intracellular)
   Genes: A605_07735

9. isocitrate hydro-lyase (cis-aconitate-forming), EC 4.2.1.3
   H2O + cis-aconitate(3-) <-> isocitrate(3-)  (intracellular)
   Genes: A605_07515

10. Isocitrate:NADP+ oxidoreductase (decarboxylating), EC 1.1.1.42
   CO(2) + 2-oxoglutarate + NADPH <-> NADP(+) + isocitrate(3-)  (intracellular)
   Genes: A605_03130

11. 3-hydroxypropionate:NADP+ oxidoreductase, EC 1.1.1.-, 1.1.1.298
   H(+) + 3-oxopropanoate + NADPH <-> NADP(+) + 3-hydroxypropanoate  (intracellular)
   Genes: A605_02285

12. 3-oxopropanoate:NADP+ oxidoreductase (CoA-malonylating), EC 1.2.1.-, 1.2.1.18, 1.2.1.75
   H(+) + malonyl-CoA(5-) + NADPH <-> CoA + 3-oxopropanoate + NADP(+)  (intracellular)
   Genes: A605_01215

13. 5,10-methylenetetrahydrofolate:NADP+ oxidoreductase, EC 1.5.1.5
   (6R)-5,10-methylenetetrahydrofolate + NADP(+) <-> (6R)-5,10-methenyltetrahydrofolate + NADPH  (intracellular)
   Genes: A605_03100

14. 5,10-Methenyltetrahydrofolate 5-hydrolase (decyclizing), EC 3.5.4.9, 6.3.4.3
   H2O + (6R)-5,10-methenyltetrahydrofolate <-> H(+) + 10-formyltetrahydrofolate(2-)  (intracellular)
   Genes: A605_03100

15. Formate:tetrahydrofolate ligase (ADP-forming), EC 3.5.4.9, 6.3.4.3
   ATP + formate + (6S)-5,6,7,8-tetrahydrofolate <-> 10-formyltetrahydrofolate(2-) + ADP + phosphate  (intracellular)
   Genes: A605_07380 or A605_04275 or A605_04280 or A605_12540

16. formate:NADP+ oxidoreductase, EC 1.2.1.2, 1.2.1.43
   formate + NADP(+) <-> CO(2) + NADPH  (intracellular)
   Genes: A605_05315 or A605_05320 or A605_05325

17. phosphate:oxaloacetate carboxy-lyase (adding phosphate;phosphoenolpyruvate-forming), EC 4.1.1.31
   H(+) + oxaloacetate + phosphate <-> CO(2) + H2O + phosphoenolpyruvate  (intracellular)
   Genes: A605_07660 or A605_12990

18. pyruvate:ferredoxin 2-oxidoreductase (CoA-acetylating), EC 1.2.7.-, 1.2.7.1
   H(+) + CO(2) + reduced ferredoxin + acetyl-CoA(4-) <-> CoA + oxidized ferredoxin + pyruvate  (intracellular)
   Genes: A605_01885 or A605_03240 or A605_10020

19. 2-oxoglutarate:ferredoxin oxidoreductase (decarboxylating), EC 1.2.7.3
   2 H(+) + CO(2) + 2 reduced ferredoxin + succinyl-CoA(5-) <-> CoA + 2 oxidized ferredoxin + 2-oxoglutarate  (intracellular)
   Genes: A605_01885 or A605_03240 or A605_09670

20. Pyruvate:carbon-dioxide ligase (ADP-forming), EC 6.4.1.1
   pyruvate + ATP + bicarbonate <-> H(+) + oxaloacetate + ADP + phosphate  (intracellular)
   Genes: A605_03270

21. acetyl-CoA:oxaloacetate C-acetyltransferase [(pro-S)-carboxymethyl-forming, ADP-phosphorylating], EC 2.3.3.8, 4.1.3.6
   CoA + citrate + ATP <-> acetyl-CoA(4-) + oxaloacetate + ADP + phosphate  (intracellular)
   Genes: A605_04110 or A605_04300

22. Acetyl-CoA:acetyl-CoA C-acetyltransferase, EC 2.3.1.16, 2.3.1.9
   CoA + acetoacetyl-CoA(4-) <-> 2 acetyl-CoA(4-)  (intracellular)
   Genes: A605_11050

23. acetyl-CoA:phosphate acetyltransferase, EC 2.3.1.8
   CoA + acetyl phosphate(2-) <-> acetyl-CoA(4-) + phosphate  (intracellular)
   Genes: A605_12525

24. Acetyl-CoA:carbon-dioxide ligase (ADP-forming), EC 6.4.1.2
   H(+) + malonyl-CoA(5-) + ADP + phosphate <-> acetyl-CoA(4-) + ATP + bicarbonate  (intracellular)
   Genes: A605_03375 or A605_04620

25. Propanoyl-CoA:carbon-dioxide ligase (ADP-forming), EC 6.4.1.3
   H(+) + (S)-methylmalonyl-CoA(5-) + ADP + phosphate <-> ATP + bicarbonate + propionyl-CoA(4-)  (intracellular)
   Genes: A605_03420

26. ATP:pyruvate,water phosphotransferase, EC 2.7.9.2
   H2O + pyruvate + ATP <-> 2 H(+) + AMP + phosphoenolpyruvate + phosphate  (intracellular)
   Genes: A605_02640 or A605_02645 or A605_09135 or A605_13255

27. citrate hydro-lyase (cis-aconitate-forming), EC 4.2.1.3, 4.2.1.4
   H2O + cis-aconitate(3-) <-> citrate  (intracellular)
   Genes: A605_07515

28. 3-Hydroxypropionyl-CoA hydro-lyase, EC 4.2.1.116, 4.2.1.17
   H2O + acryloyl-CoA(4-) <-> 3-hydroxypropanoyl-CoA(4-)  (intracellular)
   Genes: A605_07735

29. ATP:acetate phosphotransferase, EC 2.7.2.1, 2.7.2.15
   acetyl phosphate(2-) + ADP <-> acetate + ATP  (intracellular)
   Genes: A605_12520

Subsystem: Carbon fixation pathways in prokaryotes